output_orthofinder_from_IAI1 (PaulineGHG/aucomana): seleno-amino acid biosynthesis (plants)
Organism: an organism or community that the file does not name
3 reactions and 4 genes.

1. 5-methyltetrahydropteroyltriglutamate- homocysteine S-methyltransferase (RXN-12730)
   seleno-L-homocysteine + 5-methyltetrahydropteroyl tri-L-glutamate -> L-selenomethionine + tetrahydropteroyl tri-L-glutamate  (cytosol)
   Genes: CP000802_1_4053

2. serine acetyltransferase (SERINE-O-ACETTRAN-RXN)
   L-serine + acetyl-CoA -> O-acetyl-L-serine + CoA  (cytosol)
   Genes: CP000802_1_3821

3. cysteine synthase A, O-acetylserine sulfhydrolase A subunit (RXN-12726)
   O-acetyl-L-serine + hydrogen selenide -> L-selenocysteine + acetate + H+  (cytosol)
   Genes: (CP000802_1_2538) or (CP000802_1_2546)

Genes: CP000802_1_2538, CP000802_1_2546, CP000802_1_4053, CP000802_1_3821